SRR9220051.asm1 (Gibbons-Lab/2021_microbiome_course_data): PHAs Metabolism
Organism: an organism or community that the file does not name
73 reactions and 3 genes.
The model file names no subsystems; reactions are grouped by the subsystem or pathway that their identifiers have in BiGG, VMH, KEGG or MetaCyc, so a group may be only a fragment of its pathway.

1. 3 Hydroxyacyl ACPCoA Transacylase (3HAACOAT80)
   (R)-3-Hydroxyoctanoyl-[acyl-carrier protein] + Coenzyme A <=> Acyl carrier protein + (R)-Hydroxyoctanoyl-CoA  (cytosol)

2. R hydroxy acyl CoA thioesterase  C80 (RHACOAE80)
   (R)-Hydroxyoctanoyl-CoA + H2O => 3 hydroxyoctanoic acid + Coenzyme A + H+  (cytosol)
   Genes: k141_233_9

3. R 3 Hydroxyacid Acyl CoA Synthetase  C80 (ACSPHAC80)
   3 hydroxyoctanoic acid + ATP + Coenzyme A => (R)-Hydroxyoctanoyl-CoA + AMP + Diphosphate  (cytosol)
   Genes: k141_105_113

4. 3R  3 Hydroxyacyl CoANADP oxidoreductase (RHACOAR80), EC 1.1.1.36
   3-Oxooctanoyl-CoA + H+ + Nicotinamide adenine dinucleotide phosphate - reduced <=> (R)-Hydroxyoctanoyl-CoA + Nicotinamide adenine dinucleotide phosphate  (cytosol)
   Genes: k141_209_52

5. R 3 Hydroxyacid Acyl CoA Synthetase  C40 (ACSPHAC40)
   ATP + (R)-3-Hydroxybutanoate + Coenzyme A => (R)-3-Hydroxybutyryl-CoA + AMP + Diphosphate  (cytosol)
   Genes: k141_105_113

6. 3 Hydroxy 4 Acetylthiobutanoyl CoA Hydrolase (HATBH)
   3 Hydroxy 4 acetylthiobutanyl CoA + H2O => 3 Hydroxy 4 acetylthiobutanoic acid + Coenzyme A + H+  (cytosol)
   Genes: k141_233_9

7. 3R  3 Hydroxyacyl CoANADP oxidoreductase (RHACOAR100), EC 1.1.1.36
   3-Oxodecanoyl-CoA + H+ + Nicotinamide adenine dinucleotide phosphate - reduced <=> (R)-Hydroxydecanoyl-CoA + Nicotinamide adenine dinucleotide phosphate  (cytosol)
   Genes: k141_209_52

8. R hydroxy acyl CoA thioesterase  C100 (RHACOAE100)
   (R)-Hydroxydecanoyl-CoA + H2O => 3 hydroxydecanoic acid + Coenzyme A + H+  (cytosol)
   Genes: k141_233_9

9. R 3 Hydroxyacid Acyl CoA Synthetase  C100 (ACSPHAC100)
   3 hydroxydecanoic acid + ATP + Coenzyme A => (R)-Hydroxydecanoyl-CoA + AMP + Diphosphate  (cytosol)
   Genes: k141_105_113

10. 3R  3 Hydroxyacyl CoANADP oxidoreductase (RHACOAR101)
   3 oxo 4Z decenoyl CoA + H+ + Nicotinamide adenine dinucleotide phosphate - reduced <=> 3 Hydroxy 4Z decenoyl CoA + Nicotinamide adenine dinucleotide phosphate  (cytosol)
   Genes: k141_209_52

11. 3 hydroxyacyl Coa dehydratase   R  3 hydroxy  4Z  decenyl CoA (RECOAH26)
   3 Hydroxy 4Z decenoyl CoA <=> 2 trans 4 cis decadienoyl CoA + H2O  (cytosol)

12. R hydroxy phenyl acyl CoA thioesterase  C101 (RHACOAEP101)
   3 Hydroxy 4Z decenoyl CoA + H2O => 3 Hydroxy 4Z decenic acid + Coenzyme A + H+  (cytosol)
   Genes: k141_233_9

13. R 3 Hydroxyacid Acyl CoA Synthetase  C101 (ACSPHAC101)
   3 Hydroxy 4Z decenic acid + ATP + Coenzyme A => 3 Hydroxy 4Z decenoyl CoA + AMP + Diphosphate  (cytosol)
   Genes: k141_105_113

14. R  Hydroxyacyl CoANADP oxidoreductase (RHACOAR120)
   3-Oxododecanoyl-CoA + H+ + Nicotinamide adenine dinucleotide phosphate - reduced <=> (R)-3-Hydroxydodecanoyl-CoA + Nicotinamide adenine dinucleotide phosphate  (cytosol)
   Genes: k141_209_52

15. R hydroxy acyl CoA thioesterase  C120 (RHACOAE120)
   (R)-3-Hydroxydodecanoyl-CoA + H2O => 3 Hydroxydodecanoic acid + Coenzyme A + H+  (cytosol)
   Genes: k141_233_9

16. R 3 Hydroxyacid Acyl CoA Synthetase  C120 (ACSPHAC120)
   3 Hydroxydodecanoic acid + ATP + Coenzyme A => (R)-3-Hydroxydodecanoyl-CoA + AMP + Diphosphate  (cytosol)
   Genes: k141_105_113

17. R  Hydroxyacyl CoANADP oxidoreductase (RHACOAR121d5)
   3 oxo 5Z dodedecenyl CoA + H+ + Nicotinamide adenine dinucleotide phosphate - reduced <=> (R)-Hydroxydodecanoyl-5-en-CoA + Nicotinamide adenine dinucleotide phosphate  (cytosol)
   Genes: k141_209_52

18. R hydroxy acyl CoA thioesterase  C121 (RHACOAE121)
   (R)-Hydroxydodecanoyl-5-en-CoA + H2O => 3 Hydroxydodecanoic 5 en acid + Coenzyme A + H+  (cytosol)
   Genes: k141_233_9

19. R 3 Hydroxyacid Acyl CoA Synthetase  C121 (ACSPHAC121)
   3 Hydroxydodecanoic 5 en acid + ATP + Coenzyme A => (R)-Hydroxydodecanoyl-5-en-CoA + AMP + Diphosphate  (cytosol)
   Genes: k141_105_113

20. R  Hydroxyacyl CoANADP oxidoreductase (RHACOAR121d6)
   3 oxo 6Z dodedecenyl CoA + H+ + Nicotinamide adenine dinucleotide phosphate - reduced <=> 3 hydroxy 6Z dodedecenyl CoA + Nicotinamide adenine dinucleotide phosphate  (cytosol)
   Genes: k141_209_52

21. R hydroxy acyl CoA thioesterase  C121d6 (RHACOAE121d6)
   3 hydroxy 6Z dodedecenyl CoA + H2O => 3 Hydroxydodecanoic 6 en acid + Coenzyme A + H+  (cytosol)
   Genes: k141_233_9

22. R 3 Hydroxyacid Acyl CoA Synthetase  C121d6 (ACSPHAC121d6)
   3 Hydroxydodecanoic 6 en acid + ATP + Coenzyme A => 3 hydroxy 6Z dodedecenyl CoA + AMP + Diphosphate  (cytosol)
   Genes: k141_105_113

23. 3R  3 Hydroxyacyl CoANADP oxidoreductase (RHACOAR140), EC 1.1.1.36
   3-Oxotetradecanoyl-CoA + H+ + Nicotinamide adenine dinucleotide phosphate - reduced <=> (R)-3-hydroxytetradecanoyl-coa + Nicotinamide adenine dinucleotide phosphate  (cytosol)
   Genes: k141_209_52

24. R hydroxy acyl CoA thioesterase  C140 (RHACOAE140)
   (R)-3-hydroxytetradecanoyl-coa + H2O => 3 Hydroxytetradecanoic acid + Coenzyme A + H+  (cytosol)
   Genes: k141_233_9

25. R 3 Hydroxyacid Acyl CoA Synthetase  C140 (ACSPHAC140)
   3 Hydroxytetradecanoic acid + ATP + Coenzyme A => (R)-3-hydroxytetradecanoyl-coa + AMP + Diphosphate  (cytosol)
   Genes: k141_105_113

26. R  Hydroxyacyl CoANADP oxidoreductase (RHACOAR141d5)
   3 oxo 5Z tetradecenyl CoA + H+ + Nicotinamide adenine dinucleotide phosphate - reduced <=> 3 hydroxy 5Z tetradecenyl CoA + Nicotinamide adenine dinucleotide phosphate  (cytosol)
   Genes: k141_209_52

27. R hydroxy acyl CoA thioesterase  C141 (RHACOAE141d5)
   3 hydroxy 5Z tetradecenyl CoA + H2O => 3 hydroxy 5Z tetradecenic acid + Coenzyme A + H+  (cytosol)
   Genes: k141_233_9

28. R 3 Hydroxyacid Acyl CoA Synthetase  C141 (ACSPHAC141d5)
   3 hydroxy 5Z tetradecenic acid + ATP + Coenzyme A => 3 hydroxy 5Z tetradecenyl CoA + AMP + Diphosphate  (cytosol)
   Genes: k141_105_113

29. R  Hydroxyacyl CoANADP oxidoreductase (RHACOAR141d7)
   3 oxo 7Z tetradecenyl CoA + H+ + Nicotinamide adenine dinucleotide phosphate - reduced <=> (R)-3-hydroxy-cis-myristol-7-eoyl-CoA + Nicotinamide adenine dinucleotide phosphate  (cytosol)
   Genes: k141_209_52

30. R hydroxy acyl CoA thioesterase  C141 (RHACOAE141)
   (R)-3-hydroxy-cis-myristol-7-eoyl-CoA + H2O => 3 hydroxy cis myristol 7 en + Coenzyme A + H+  (cytosol)
   Genes: k141_233_9

31. R 3 Hydroxyacid Acyl CoA Synthetase  C141 (ACSPHAC141)
   3 hydroxy cis myristol 7 en + ATP + Coenzyme A => (R)-3-hydroxy-cis-myristol-7-eoyl-CoA + AMP + Diphosphate  (cytosol)
   Genes: k141_105_113

32. R  Hydroxyacyl CoANADP oxidoreductase (RHACOAR142)
   3 oxo 5Z 8Z tetradec dienyl CoA + H+ + Nicotinamide adenine dinucleotide phosphate - reduced <=> 3 hydroxy 5Z 8Z tetradecedienyl CoA + Nicotinamide adenine dinucleotide phosphate  (cytosol)
   Genes: k141_209_52

33. R hydroxy acyl CoA thioesterase  C142 (RHACOAE142)
   3 hydroxy 5Z 8Z tetradecedienyl CoA + H2O => 3 hydroxy 5Z 8Z tetradecedienic acid + Coenzyme A + H+  (cytosol)
   Genes: k141_233_9

34. R 3 Hydroxyacid Acyl CoA Synthetase  C142 (ACSPHAC142)
   3 hydroxy 5Z 8Z tetradecedienic acid + ATP + Coenzyme A => 3 hydroxy 5Z 8Z tetradecedienyl CoA + AMP + Diphosphate  (cytosol)
   Genes: k141_105_113

35. 3R  3 Hydroxyacyl CoANADP oxidoreductase (RHACOAR60), EC 1.1.1.36
   3-Oxohexanoyl-CoA + H+ + Nicotinamide adenine dinucleotide phosphate - reduced <=> (R)-Hydroxyhexanoyl-CoA + Nicotinamide adenine dinucleotide phosphate  (cytosol)
   Genes: k141_209_52

36. R hydroxy acyl CoA thioesterase  C60 (RHACOAE60)
   (R)-Hydroxyhexanoyl-CoA + H2O => 3 hydroxyhexanoic acid + Coenzyme A + H+  (cytosol)
   Genes: k141_233_9

37. R 3 Hydroxyacid Acyl CoA Synthetase  C60 (ACSPHAC60)
   3 hydroxyhexanoic acid + ATP + Coenzyme A => (R)-Hydroxyhexanoyl-CoA + AMP + Diphosphate  (cytosol)
   Genes: k141_105_113

38. 3R  3 Hydroxyacyl CoANADP oxidoreductase (RHACOAR70)
   3 oxoheptanoyl CoA + H+ + Nicotinamide adenine dinucleotide phosphate - reduced <=> 3 Hydroxyheptanoyl CoA + Nicotinamide adenine dinucleotide phosphate  (cytosol)
   Genes: k141_209_52

39. R hydroxy acyl CoA thioesterase  C70 (RHACOAE70)
   3 Hydroxyheptanoyl CoA + H2O => 3 hydroxyheptanoic acid + Coenzyme A + H+  (cytosol)
   Genes: k141_233_9

40. R 3 Hydroxyacid Acyl CoA Synthetase  C70 (ACSPHAC70)
   3 hydroxyheptanoic acid + ATP + Coenzyme A => 3 Hydroxyheptanoyl CoA + AMP + Diphosphate  (cytosol)
   Genes: k141_105_113

41. 3R  3 Hydroxyacyl CoANADP oxidoreductase (RHACOAR90)
   3 Oxononanoyl CoA + H+ + Nicotinamide adenine dinucleotide phosphate - reduced <=> 3 Hydroxynonanoyl CoA + Nicotinamide adenine dinucleotide phosphate  (cytosol)
   Genes: k141_209_52

42. R hydroxy acyl CoA thioesterase  C90 (RHACOAE90)
   3 Hydroxynonanoyl CoA + H2O => 3 hydroxynonanoic acid + Coenzyme A + H+  (cytosol)
   Genes: k141_233_9

43. R 3 Hydroxyacid Acyl CoA Synthetase  C90 (ACSPHAC90)
   3 hydroxynonanoic acid + ATP + Coenzyme A => 3 Hydroxynonanoyl CoA + AMP + Diphosphate  (cytosol)
   Genes: k141_105_113

44. R  Hydroxyacyl CoANADP oxidoreductase (RHACOARP100)
   3 Oxophenyldecanoyl CoA + H+ + Nicotinamide adenine dinucleotide phosphate - reduced <=> 3 Hydroxyphenyldecanoyl CoA + Nicotinamide adenine dinucleotide phosphate  (cytosol)
   Genes: k141_209_52

45. R hydroxy phenyl acyl CoA thioesterase  Phenyl C100 (RHACOAEP100)
   3 Hydroxyphenyldecanoyl CoA + H2O => 3 Hydroxy 10 phenyldecanoic acid + Coenzyme A + H+  (cytosol)
   Genes: k141_233_9

46. R 3 Hydroxyacid Acyl CoA Synthetase  Phenyl C100 (ACSPHACP100)
   3 Hydroxy 10 phenyldecanoic acid + ATP + Coenzyme A => 3 Hydroxyphenyldecanoyl CoA + AMP + Diphosphate  (cytosol)
   Genes: k141_105_113

47. R  Hydroxyacyl CoANADP oxidoreductase (RHACOARP40)
   3 Oxophenylbutanoyl CoA + H+ + Nicotinamide adenine dinucleotide phosphate - reduced <=> 3 Hydroxyphenylbutanoyl CoA + Nicotinamide adenine dinucleotide phosphate  (cytosol)
   Genes: k141_209_52

48. R hydroxy phenyl acyl CoA thioesterase  Phenyl C40 (RHACOAEP40)
   3 Hydroxyphenylbutanoyl CoA + H2O => 3 Hydroxyphenylbutanoic acid + Coenzyme A + H+  (cytosol)
   Genes: k141_233_9

49. R 3 Hydroxyacid Acyl CoA Synthetase  Phenyl C40 (ACSPHACP40)
   3 Hydroxyphenylbutanoic acid + ATP + Coenzyme A => 3 Hydroxyphenylbutanoyl CoA + AMP + Diphosphate  (cytosol)
   Genes: k141_105_113

50. R  Hydroxyacyl CoANADP oxidoreductase (RHACOARP50)
   3 Oxophenylpentanoyl CoA + H+ + Nicotinamide adenine dinucleotide phosphate - reduced <=> 3 Hydroxyphenylpentanoyl CoA + Nicotinamide adenine dinucleotide phosphate  (cytosol)
   Genes: k141_209_52

51. R hydroxy phenyl acyl CoA thioesterase  Phenyl C50 (RHACOAEP50)
   3 Hydroxyphenylpentanoyl CoA + H2O => 3 Hydroxy 5 phenylpentanoic acic + Coenzyme A + H+  (cytosol)
   Genes: k141_233_9

52. R 3 Hydroxyacid Acyl CoA Synthetase  Phenyl C50 (ACSPHACP50)
   3 Hydroxy 5 phenylpentanoic acic + ATP + Coenzyme A => 3 Hydroxyphenylpentanoyl CoA + AMP + Diphosphate  (cytosol)
   Genes: k141_105_113

53. R  Hydroxyacyl CoANADP oxidoreductase (RHACOARP60)
   3 Oxophenylhexanoyl CoA + H+ + Nicotinamide adenine dinucleotide phosphate - reduced <=> 3 Hydroxyphenylhexanoyl CoA + Nicotinamide adenine dinucleotide phosphate  (cytosol)
   Genes: k141_209_52

54. R hydroxy phenyl acyl CoA thioesterase  Phenyl C60 (RHACOAEP60)
   3 Hydroxyphenylhexanoyl CoA + H2O => 3 Hydroxy 6 phenylhexanoic acid + Coenzyme A + H+  (cytosol)
   Genes: k141_233_9

55. R 3 Hydroxyacid Acyl CoA Synthetase  Phenyl C60 (ACSPHACP60)
   3 Hydroxy 6 phenylhexanoic acid + ATP + Coenzyme A => 3 Hydroxyphenylhexanoyl CoA + AMP + Diphosphate  (cytosol)
   Genes: k141_105_113

56. R  Hydroxyacyl CoANADP oxidoreductase (RHACOARP70)
   3 Oxophenylheptanoyl CoA + H+ + Nicotinamide adenine dinucleotide phosphate - reduced <=> 3 Hydroxyphenylheptanoyl CoA + Nicotinamide adenine dinucleotide phosphate  (cytosol)
   Genes: k141_209_52

57. R hydroxy phenyl acyl CoA thioesterase  Phenyl C70 (RHACOAEP70)
   3 Hydroxyphenylheptanoyl CoA + H2O => 3 Hydroxy 7 phenylheptanoic acid + Coenzyme A + H+  (cytosol)
   Genes: k141_233_9

58. R 3 Hydroxyacid Acyl CoA Synthetase  Phenyl C70 (ACSPHACP70)
   3 Hydroxy 7 phenylheptanoic acid + ATP + Coenzyme A => 3 Hydroxyphenylheptanoyl CoA + AMP + Diphosphate  (cytosol)
   Genes: k141_105_113

59. R  Hydroxyacyl CoANADP oxidoreductase (RHACOARP80)
   3 Oxophenyloctanoyl CoA + H+ + Nicotinamide adenine dinucleotide phosphate - reduced <=> 3 Hydroxyphenyloctanoyl CoA + Nicotinamide adenine dinucleotide phosphate  (cytosol)
   Genes: k141_209_52

60. R hydroxy phenyl acyl CoA thioesterase  Phenyl C80 (RHACOAEP80)
   3 Hydroxyphenyloctanoyl CoA + H2O => 3 Hydroxy 8 phenyloctanoic acid + Coenzyme A + H+  (cytosol)
   Genes: k141_233_9

61. R 3 Hydroxyacid Acyl CoA Synthetase  Phenyl C80 (ACSPHACP80)
   3 Hydroxy 8 phenyloctanoic acid + ATP + Coenzyme A => 3 Hydroxyphenyloctanoyl CoA + AMP + Diphosphate  (cytosol)
   Genes: k141_105_113

62. R  Hydroxyacyl CoANADP oxidoreductase (RHACOARP90)
   3 Oxophenylnonanoyl CoA + H+ + Nicotinamide adenine dinucleotide phosphate - reduced <=> 3 Hydroxyphenylnonanoyl CoA + Nicotinamide adenine dinucleotide phosphate  (cytosol)
   Genes: k141_209_52

63. R hydroxy phenyl acyl CoA thioesterase  Phenyl C90 (RHACOAEP90)
   3 Hydroxyphenylnonanoyl CoA + H2O => 3 Hydroxy 9 phenylnonanoic acid + Coenzyme A + H+  (cytosol)
   Genes: k141_233_9

64. R 3 Hydroxyacid Acyl CoA Synthetase  Phenyl C90 (ACSPHACP90)
   3 Hydroxy 9 phenylnonanoic acid + ATP + Coenzyme A => 3 Hydroxyphenylnonanoyl CoA + AMP + Diphosphate  (cytosol)
   Genes: k141_105_113

65. R  Hydroxyacyl CoANADP oxidoreductase (RHACOART60)
   3 Oxo 6 acetylthiohexanoyl CoA + H+ + Nicotinamide adenine dinucleotide phosphate - reduced <=> 3 Hydroxy 6 acetylthiohexanoyl CoA + Nicotinamide adenine dinucleotide phosphate  (cytosol)
   Genes: k141_209_52

66. R hydroxy acetylthio acyl CoA thioesterase  Acetylthio C60 (RHACOAET60)
   3 Hydroxy 6 acetylthiohexanoyl CoA + H2O => 3 Hydroxy 6acetylthiohexanoic acid + Coenzyme A + H+  (cytosol)
   Genes: k141_233_9

67. R 3 Hydroxyacid Acyl CoA Synthetase  Acetylthio C60 (ACSPHACT60)
   3 Hydroxy 6acetylthiohexanoic acid + ATP + Coenzyme A => 3 Hydroxy 6 acetylthiohexanoyl CoA + AMP + Diphosphate  (cytosol)
   Genes: k141_105_113

68. R 3 Hydroxyacid Acyl CoA Synthetase  C160 (ACSPHAC160)
   3 Hydroxyhexadecanoic acid + ATP + Coenzyme A => 3 Hydroxyhexadecanoyl CoA + AMP + Diphosphate  (cytosol)
   Genes: k141_105_113

69. R hydroxy acyl CoA thioesterase  C160 (RHACOAE160)
   3 Hydroxyhexadecanoyl CoA + H2O => 3 Hydroxyhexadecanoic acid + Coenzyme A + H+  (cytosol)
   Genes: k141_233_9

70. R 3 Hydroxyacid Acyl CoA Synthetase  C50 (ACSPHAC50)
   3 Hydroxypentanoic acid + ATP + Coenzyme A => 3 Hydroxpypentoyl CoA + AMP + Diphosphate  (cytosol)
   Genes: k141_105_113

71. R hydroxy acyl CoA thioesterase  C50 (RHACOAE50)
   3 Hydroxpypentoyl CoA + H2O => 3 Hydroxypentanoic acid + Coenzyme A + H+  (cytosol)
   Genes: k141_233_9

72. R 3 Hydroxyacid Acyl CoA Synthetase  Acetylthio C40 (ACSPHACT40)
   3 Hydroxy 4 acetylthiobutanoic acid + ATP + Coenzyme A => 3 Hydroxy 4 acetylthiobutanyl CoA + AMP + Diphosphate  (cytosol)
   Genes: k141_105_113

73. R hydroxy acetylthio acyl CoA thioesterase  Acetylthio C40 (RHACOAET40)
   3 Hydroxy 4 acetylthiobutanyl CoA + H2O => 3 Hydroxy 4 acetylthiobutanoic acid + Coenzyme A + H+  (cytosol)
   Genes: k141_233_9